Pentose and glucuronate interconversions in Lactiplantibacillus plantarum
Subsystem of Lactobacillus plantarum strain RI-162 (Tjmoutinho/Lactobacillus), a genome-scale metabolic model of Lactiplantibacillus plantarum. It holds 13 reactions and 17 genes.
The model file names no subsystems; reactions are grouped by the subsystem or pathway that their identifiers have in BiGG, VMH, KEGG or MetaCyc, so a group may be only a fragment of its pathway.

1. Xylitol:NAD+ 2-oxidoreductase (D-xylulose-forming), EC 1.1.1.9
   NAD + Xylitol <-> NADH + H+ + D-Lyxulose  (cytosol)
   Genes: 1590_._356_._peg_._2533

2. D-xylose aldose-ketose-isomerase, EC 5.3.1.5
   Xylose <-> D-Lyxulose  (cytosol)
   Genes: 1590_._356_._peg_._2975

3. ATP:D-ribulose 5-phosphotransferase, EC 2.7.1.16, 2.7.1.47
   ATP + D-Ribulose <-> ADP + H+ + D-Ribulose5-phosphate  (cytosol)
   Genes: 1590_._356_._peg_._2399 or 1590_._356_._peg_._80

4. UTP:alpha-D-glucose-1-phosphate uridylyltransferase, EC 2.7.7.9
   UTP + Glucose-1-phosphate <-> PPi + UDP-glucose  (cytosol)
   Genes: 1590_._356_._peg_._1747

5. rxn05122, EC 3.2.1.67
   H2O + Digalacturonate <-> 2 D-Galacturonate  (cytosol)
   Genes: 1590_._356_._peg_._2330

6. 2-Dehydro-3-deoxy-D-gluconate:NAD+ 5-oxidoreductase, EC 1.1.1.125, 1.1.1.127
   NAD + 2-keto-3-deoxygluconate <-> NADH + H+ + 2,5-Diketo-3-deoxy-D-gluconate  (cytosol)
   Genes: 1590_._356_._peg_._2450 or 1590_._356_._peg_._2450

7. ATP:L-xylulose 1-phosphotransferase, EC 2.7.1.5
   ATP + L-Lyxulose <-> ADP + H+ + L-Xylulose 1-phosphate  (cytosol)
   Genes: 1590_._356_._peg_._2365

8. L-xylulose 1-phosphate glycolaldehyde-lyase (glycerone-phosphate-forming), EC 4.1.2.19
   L-Xylulose 1-phosphate <-> Glycerone-phosphate + Glycolaldehyde  (cytosol)
   Genes: 1590_._356_._peg_._1092 or 1590_._356_._peg_._2404

9. L-Arabitol:NADP+ 1-oxidoreductase, EC 1.1.1.21
   NADP + L-Lyxitol <-> NADPH + H+ + L-Arabinose  (cytosol)
   Genes: 1590_._356_._peg_._101 or 1590_._356_._peg_._1162

10. L-Arabinose aldose-ketose-isomerase, EC 5.3.1.4
   L-Arabinose <-> L-Ribulose  (cytosol)
   Genes: 1590_._356_._peg_._2401 or 1590_._356_._peg_._2230

11. ATP:L-ribulose 5-phosphotransferase, EC 2.7.1.16
   ATP + L-Ribulose <-> ADP + H+ + L-ribulose-5-phosphate  (cytosol)
   Genes: 1590_._356_._peg_._2399

12. L-ribulose-5-phosphate 4-epimerase, EC 5.1.3.4
   L-ribulose-5-phosphate <-> D-Xylulose5-phosphate  (cytosol)
   Genes: 1590_._356_._peg_._2400

13. L-ribulose-5-phosphate 3-epimerase, EC 5.-.-.-, 5.1.3.1, 5.1.3.22
   L-ribulose-5-phosphate <-> L-Xylulose 5-phosphate  (cytosol)
   Genes: 1590_._356_._peg_._2263 or 1590_._356_._peg_._2462

Genes: 1590_._356_._peg_._2533, 1590_._356_._peg_._2400, 1590_._356_._peg_._2399, 1590_._356_._peg_._80, 1590_._356_._peg_._2401, 1590_._356_._peg_._2230, 1590_._356_._peg_._2975, 1590_._356_._peg_._1747, 1590_._356_._peg_._2330, 1590_._356_._peg_._2450, 1590_._356_._peg_._2365, 1590_._356_._peg_._2263, 1590_._356_._peg_._2462, 1590_._356_._peg_._101, 1590_._356_._peg_._1162, 1590_._356_._peg_._1092, 1590_._356_._peg_._2404